One subsystem of bin34.mdl (vicru93/Community-scale-metabolic-modelling-in-AD), a genome-scale metabolic model of an organism or community that the file does not name: 7 reactions and 2 genes.
The model file names no subsystems; reactions are grouped by the subsystem or pathway that their identifiers have in BiGG, VMH, KEGG or MetaCyc, so a group may be only a fragment of its pathway.

reaction | equation | compartment | EC | gene rule | PMID
N2-Acetyl-L-ornithine amidohydrolase | H2O + N-Acetylornithine <-> Acetate + Ornithine | cytosol | 3.5.1.14, 3.5.1.16 | bin34.fa_assembly.RAST.CDS.1229_mRNA and bin34.fa_assembly.RAST.CDS.1229 | -
N-acetyl-L-citrulline amidohydrolase | H2O + N-Acetyl-L-citrulline <-> Acetate + Citrulline | cytosol | 3.5.1.16 | bin34.fa_assembly.RAST.CDS.1229_mRNA and bin34.fa_assembly.RAST.CDS.1229 | -
L-ornithine carboxy-lyase (putrescine-forming) | Ornithine + H+ -> CO2 + Putrescine | cytosol | 4.1.1.17 | - | -
Carbamoyl-phosphate:L-ornithine carbamoyltransferase | Ornithine + Carbamoylphosphate -> Phosphate + H+ + Citrulline | cytosol | 2.1.3.3 | - | -
L-glutamate 5-semialdehyde dehydratase (spontaneous) | L-Glutamate5-semialdehyde -> H2O + H+ + 1-Pyrroline-5-carboxylate | cytosol | - | - | -
Proline dehydrogenase | FADH2 + 1-Pyrroline-5-carboxylate -> FAD + L-Proline | cytosol | 1.5.99.8 | - | -
rxn05129 | Phosphocreatine -> Phosphate + Creatinine | cytosol | - | - | -

Genes: bin34.fa_assembly.RAST.CDS.1229_mRNA, bin34.fa_assembly.RAST.CDS.1229

Subsystem: Arginine and proline metabolism